pyrimidine deoxyribonucleotides de novo biosynthesis IV in Phycisphaera mikurensis
Subsystem of Phycisphaera-mikurensis (paromita98/RECONSTRUCTION-OF-GENOME-SCALE-METABOLIC-MODEL), a genome-scale metabolic model of Phycisphaera mikurensis. It holds 36 reactions and 4 genes.

1. ATP phosphohydrolase (protein-secreting) (rxn00062_c0), EC 7.1.2.2, 3.6.3.14
   H2O + ATP => H+ + ADP + Phosphate  (cytosol)
   Genes: NC_017080_1_216319_217866 or NC_017080_1_2299585_2300325

2. ATP:2'-deoxy-5-hydroxymethylcytidine-5'-diphosphate phosphotransferase (rxn00107_c0), EC 2.7.4.6
   ATP + 2'-Deoxy-5-hydroxymethylcytidine-5'-diphosphate <=> ADP + 2'-Deoxy-5-hydroxymethylcytidine-5'-triphosphate  (cytosol)

3. ATP:UDP phosphotransferase (rxn00117_c0), EC 2.7.4.6
   ATP + UDP <=> ADP + UTP  (cytosol)

4. UTP phosphohydrolase (rxn00120_c0), EC 3.6.1.15
   H2O + UTP => H+ + Phosphate + UDP  (cytosol)

5. ATP:GDP phosphotransferase (rxn00237_c0), EC 2.7.4.6
   ATP + GDP <=> ADP + GTP  (cytosol)

6. GTP phosphohydrolase (vesicle-releasing) (rxn00241_c0), EC 3.6.1.15
   H2O + GTP => H+ + Phosphate + GDP  (cytosol)

7. Thiamin diphosphate phosphohydrolase (rxn00436_c0), EC 3.6.1.15
   H2O + TPP => 2 H+ + Phosphate + Thiamine phosphate  (cytosol)

8. nucleoside-triphosphatase (XTP) (rxn09012_c0), EC 3.6.1.15
   H2O + XTP => H+ + Phosphate + XDP  (cytosol)

9. ATP:nucleoside-diphosphate phosphotransferase (rxn00238_c0), EC 2.7.4.6
   ATP + NDP <=> ADP + NTP  (cytosol)

10. NTP phosphohydrolase (rxn01666_c0), EC 3.6.1.15
   H2O + NTP => H+ + Phosphate + NDP  (cytosol)

11. CTP phosphohydrolase (rxn00408_c0), EC 3.6.1.15
   H2O + CTP => H+ + Phosphate + CDP  (cytosol)

12. ATP:CDP phosphotransferase (rxn00409_c0), EC 2.7.4.6
   ATP + CDP <=> ADP + CTP  (cytosol)

13. 2'-Deoxycytidine diphosphate:oxidized-thioredoxin 2'-oxidoreductase (rxn06076_c0), EC 1.17.4.1
   CDP + trdrd => H2O + dCDP + trdox  (cytosol)
   Genes: NC_017080_1_319668_323168

14. ATP:dCDP phosphotransferase (rxn01673_c0), EC 2.7.4.6
   ATP + dCDP <=> ADP + dCTP  (cytosol)

15. dCTP aminohydrolase (dUMP-forming) (rxn05059_c0), EC 3.5.4.30
   2 H2O + dCTP => H+ + NH3 + PPi + dUMP  (cytosol)

16. ATP:dUMP phosphotransferase (rxn01517_c0), EC 2.7.4.12, 2.7.4.13, 2.7.4.9
   H+ + ATP + dUMP <=> ADP + dUDP  (cytosol)

17. ATP:dUDP phosphotransferase (rxn01678_c0), EC 2.7.4.6
   ATP + dUDP <=> ADP + dUTP  (cytosol)

18. dUTP nucleotidohydrolase (rxn01677_c0), EC 3.6.1.15
   H2O + dUTP => H+ + Phosphate + dUDP  (cytosol)

19. 5,10-Methylenetetrahydrofolate:dUMP C-methyltransferase (rxn01520_c0), EC 2.1.1.45
   5-10-Methylenetetrahydrofolate + dUMP => Dihydrofolate + dTMP  (cytosol)
   Genes: NC_017080_1_3191725_3190898

20. ATP:dTMP phosphotransferase (rxn01513_c0), EC 2.7.4.12, 2.7.4.13, 2.7.4.9
   H+ + ATP + dTMP <=> ADP + dTDP  (cytosol)

21. ATP:dTDP phosphotransferase (rxn01512_c0), EC 2.7.4.6
   ATP + dTDP <=> ADP + TTP  (cytosol)

22. NUCLEOSIDE-TRIPHOSPHATASE-RXN (rxn38189_c0), EC 3.6.1.15
   H2O + TTP => H+ + Phosphate + dTDP  (cytosol)

23. TMDSf (rxn11007_c0), EC 2.1.1.45
   5-10-Methylenetetrahydrofolate + dUMP + FMNH2 <=> H+ + FMN + Tetrahydrofolate + dTMP  (cytosol)
   Genes: NC_017080_1_3191725_3190898

24. nucleoside triphosphate phosphohydrolase (rxn10584_c0), EC 3.6.1.15
   H2O + dCTP => H+ + Phosphate + dCDP  (cytosol)

25. 2'-Deoxyribonucleoside diphosphate:oxidized-thioredoxin 2'-oxidoreductase (rxn06641_c0), EC 1.17.4.1
   H2O + trdox + 2'-Deoxyribonucleoside diphosphate <=> trdrd + Ribonucleoside diphosphate  (cytosol)
   Genes: NC_017080_1_319668_323168

26. 2'-Deoxyadenosine 5'-diphosphate:oxidized-thioredoxin 2'-oxidoreductase (rxn05231_c0), EC 1.17.4.1
   ADP + trdrd => H2O + dADP + trdox  (cytosol)
   Genes: NC_017080_1_319668_323168

27. ATP:dADP phosphotransferase (rxn00839_c0), EC 2.7.4.6
   ATP + dADP <=> ADP + dATP  (cytosol)

28. nucleoside triphosphate phosphohydrolase (rxn10583_c0), EC 3.6.1.15
   H2O + dATP => H+ + Phosphate + dADP  (cytosol)

29. 2'-Deoxyguanosine 5'-diphosphate:oxidized-thioredoxin 2'-oxidoreductase (rxn05233_c0), EC 1.17.4.1
   GDP + trdrd => H2O + dGDP + trdox  (cytosol)
   Genes: NC_017080_1_319668_323168

30. ATP:dGDP phosphotransferase (rxn01353_c0), EC 2.7.4.6
   ATP + dGDP <=> ADP + dGTP  (cytosol)

31. nucleoside triphosphate phosphohydrolase (rxn09516_c0), EC 3.6.1.15
   H2O + dGTP => H+ + Phosphate + dGDP  (cytosol)

32. 2'-Deoxyuridine 5'-diphosphate:oxidized-thioredoxin 2'-oxidoreductase (rxn06075_c0), EC 1.17.4.1
   UDP + trdrd => H2O + dUDP + trdox  (cytosol)
   Genes: NC_017080_1_319668_323168

33. ITP phosphohydrolase (rxn00513_c0), EC 3.6.1.15
   H2O + ITP => H+ + Phosphate + IDP  (cytosol)

34. ATP:IDP phosphotransferase (rxn00515_c0), EC 2.7.4.6
   ATP + IDP <=> ADP + ITP  (cytosol)

35. ATP:dIDP phosphotransferase (rxn02517_c0), EC 2.7.4.6
   ATP + dIDP <=> ADP + dITP  (cytosol)

36. nucleoside-triphosphatase (dITP) (rxn09011_c0), EC 3.6.1.15
   H2O + dITP => H+ + Phosphate + dIDP  (cytosol)